Model Exported from COBRA Toolbox (emilpaulitz/PCM): MetaCyc:L-valine degradation I
Organism: an organism or community that the file does not name
3 reactions and 24 genes.

- alpha-Ketoglutarate, 2-Oxoglutarate + L-Valine <-> Glutamate + 3-Methyl-2-oxobutanoate in the chloroplast. L-Valine:2-oxoglutarate aminotransferase (EC 2.6.1.42), encoded by BCAT1.
- H2O, water + 2-Methylprop-2-enoyl-CoA <-> (S)-3-Hydroxyisobutyryl-CoA in the chloroplast. (S)-3-hydroxyisobutyryl-CoA hydro-lyase (EC 4.2.1.17), encoded by Naga_100220g12 or Naga_100034g21 or Naga_100466g3 or Naga_100113g7 or Naga_100196g7 or Naga_100268g10 or Naga_100001g38 or Naga_100006g36 or Naga_100006g32. Evidence and GPR from Uniprot or BRENDA
- H2O, water + (S)-3-Hydroxyisobutyryl-CoA -> CoA + 4 H+, proton + (S)-3-Hydroxyisobutyrate in the chloroplast. (S)-3-hydroxyisobutyryl-CoA hydrolase (EC 3.1.2.4), encoded by Potri.006G264200 or Potri.010G170200 or Potri.006G277300 or Potri.018G018800 or Potri.T131000 or Potri.018G004100 or Potri.T151600 or Potri.002G057700 or Potri.001G156900 or Potri.018G004200 or Potri.006G264250 or Potri.014G057400 or Potri.014G179000 or Potri.006G155700. Evidence and GPR from Uniprot or BRENDA